One subsystem of Oleispira_sp_MAG_03_testmultiplegenomes (TheMEMOLab/SalmonMicrobialGenomeAtlas_SMGA), a genome-scale metabolic model of an organism or community that the file does not name: 6 reactions and 10 genes.

reaction | equation | compartment | EC | gene rule | PMID
Acetoacetyl Coenzyme A:Acetate Coa-Transferase | Acetoacetate + ATP + CoA → Acetoacetyl-CoA + AMP + Diphosphate | cytosol | 6.2.1.16 | Oleispira_sp._MAG_03__testmultiplegenomes.RAST.CDS.178 or Oleispira_sp._MAG_03__testmultiplegenomes.RAST.CDS.1347 or Oleispira_sp._MAG_03__testmultiplegenomes.RAST.CDS.3343 or Oleispira_sp._MAG_03__testmultiplegenomes.RAST.CDS.3188 | -
Acylyl-CoA reductase | H+ + NADPH + acryloyl-CoA(4-) ⇌ NADP+ + Propanoyl-CoA | cytosol | - | Oleispira_sp._MAG_03__testmultiplegenomes.RAST.CDS.2551 | -
Propionyl-CoA carboxylase | ATP + Bicarbonate + Propanoyl-CoA → ADP + H+ + (S)-methylmalonyl-CoA(5-) + phosphate | cytosol | 6.4.1.3 | Oleispira_sp._MAG_03__testmultiplegenomes.RAST.CDS.231 or Oleispira_sp._MAG_03__testmultiplegenomes.RAST.CDS.232 | -
methylmalonyl-CoA epimerase | (R)-methylmalonyl-CoA(5-) ⇌ (S)-methylmalonyl-CoA(5-) | cytosol | 5.1.99.1 | Oleispira_sp._MAG_03__testmultiplegenomes.RAST.CDS.233 | -
Phosphate acetyltransferase | phosphate + Propanoyl-CoA → CoA + Propanoyl phosphate | cytosol | 2.3.1.222, 2.3.1.8 | Oleispira_sp._MAG_03__testmultiplegenomes.RAST.CDS.2319 | -
Methylmalonyl-CoA mutase | Succinyl-CoA ⇌ (R)-methylmalonyl-CoA(5-) | cytosol | - | Oleispira_sp._MAG_03__testmultiplegenomes.RAST.CDS.234 | -

Subsystem: Propanoate metabolism